Roseibacterium-elongatum (paromita98/RECONSTRUCTION-OF-GENOME-SCALE-METABOLIC-MODEL): oleate biosynthesis IV (anaerobic)
Organism: Roseicyclus elongatus
57 reactions and 9 genes.

1. Dodecanoyl-[acyl-carrier protein]:malonyl-CoA C-acyltransferase(decarboxylating, oxoacyl- and enoyl-reducing) (rxn05324_c0), EC 1.3.1.9
   H+ + NADH + (2E)-Dodecenoyl-[acp] => NAD + Dodecanoyl-ACP  (cytosol)
   Genes: NZ_CP004372_1_2339154_2339912 or NZ_CP004372_1_2574531_2573767 or NZ_CP004372_1_564918_566282 or NZ_CP004372_1_686405_685023
   KEGG R04724; MetaNetX MNXR109080

2. dodecanoyl-[acyl-carrier-protein]:malonyl-[acyl-carrier-protein] C-acyltransferase (decarboxylating) (rxn05345_c0), EC 2.3.1.179, 2.3.1.41
   H+ + Dodecanoyl-ACP + Malonyl-acyl-carrierprotein- => CO2 + 3-oxotetradecanoyl-acp + ACP  (cytosol)
   Genes: NZ_CP004372_1_2315392_2316636 or NZ_CP004372_1_2337921_2339135 or NZ_CP004372_1_2444544_2443573 or NZ_CP004372_1_2865011_2863818 or NZ_CP004372_1_564918_566282 or NZ_CP004372_1_686405_685023
   KEGG R04726; MetaNetX MNXR109082

3. (3R)-3-Hydroxytetradecanoyl-[acyl-carrier-protein]:NADP+ oxidoreductase (rxn05342_c0), EC 1.1.1.100
   NADP + HMA <=> H+ + NADPH + 3-oxotetradecanoyl-acp  (cytosol)
   Genes: NZ_CP004372_1_2314027_2314761 or NZ_CP004372_1_564918_566282 or NZ_CP004372_1_686405_685023
   KEGG R04566; MetaNetX MNXR94944

4. (3R)-3-Hydroxybutanoyl-[acyl-carrier-protein] hydro-lyase (rxn05329_c0), EC 4.2.1.59, 4.2.1.58, 4.2.1.60, 4.2.1.61
   (R)-3-Hydroxybutanoyl-[acyl-carrier protein] => H2O + But-2-enoyl-[acyl-carrier protein]  (cytosol)
   KEGG R04428; MetaNetX MNXR94886

5. Butyryl-[acyl-carrier protein]:malonyl-CoA C-acyltransferase(decarboxylating, oxoacyl- and enoyl-reducing) (rxn05322_c0), EC 1.3.1.9
   H+ + NADH + But-2-enoyl-[acyl-carrier protein] => NAD + Butyryl-ACP  (cytosol)
   Genes: NZ_CP004372_1_2339154_2339912 or NZ_CP004372_1_2574531_2573767 or NZ_CP004372_1_564918_566282 or NZ_CP004372_1_686405_685023
   KEGG R04429; MetaNetX MNXR108883

6. butyryl-[acyl-carrier protein]:malonyl-[acyl-carrier-protein] C-acyltransferase (decarboxylating) (rxn05346_c0), EC 2.3.1.179, 2.3.1.41
   H+ + Butyryl-ACP + Malonyl-acyl-carrierprotein- => CO2 + 3-Oxohexanoyl-[acp] + ACP  (cytosol)
   Genes: NZ_CP004372_1_2315392_2316636 or NZ_CP004372_1_2337921_2339135 or NZ_CP004372_1_2444544_2443573 or NZ_CP004372_1_2865011_2863818 or NZ_CP004372_1_564918_566282 or NZ_CP004372_1_686405_685023
   KEGG R04952; MetaNetX MNXR109245

7. (3R)-3-Hydroxyhexanoyl-[acyl-carrier-protein]:NADP+ oxidoreductase (rxn05337_c0), EC 1.1.1.100
   NADP + D-3-Hydroxyhexanoyl-[acp] <=> H+ + NADPH + 3-Oxohexanoyl-[acp]  (cytosol)
   Genes: NZ_CP004372_1_2314027_2314761 or NZ_CP004372_1_564918_566282 or NZ_CP004372_1_686405_685023
   KEGG R04953; MetaNetX MNXR94952

8. 3-hydroxyacyl-[acyl-carrier-protein] dehydratase (n-C4:0) (rxn07981_c0), EC 4.2.1.59, 4.2.1.58, 4.2.1.60, 4.2.1.61
   (R)-3-Hydroxyacyl-[acyl-carrier protein] <=> H2O + But-2-enoyl-[acyl-carrier protein]  (cytosol)

9. (3R)-3-Hydroxybutanoyl-[acyl-carrier-protein] hydro-lyase (rxn05330_c0), EC 2.3.1.86
   D-3-Hydroxyhexanoyl-[acp] <=> H2O + (2E)-Hexenoyl-[acp]  (cytosol)
   Genes: NZ_CP004372_1_564918_566282 or NZ_CP004372_1_686405_685023
   KEGG R04954; MetaNetX MNXR94887

10. Hexanoyl-[acyl-carrier protein]:malonyl-CoA C-acyltransferase(decarboxylating, oxoacyl- and enoyl-reducing) (rxn05326_c0), EC 1.3.1.9
   H+ + NADH + (2E)-Hexenoyl-[acp] => NAD + Hexanoyl-ACP  (cytosol)
   Genes: NZ_CP004372_1_2339154_2339912 or NZ_CP004372_1_2574531_2573767 or NZ_CP004372_1_564918_566282 or NZ_CP004372_1_686405_685023
   KEGG R04955; MetaNetX MNXR109246

11. hexanoyl-[acyl-carrier protein]:malonyl-[acyl-carrier-protein] C-acyltransferase (decarboxylating) (rxn05350_c0), EC 2.3.1.179, 2.3.1.41
   H+ + Hexanoyl-ACP + Malonyl-acyl-carrierprotein- => CO2 + 3-oxooctanoyl-acp + ACP  (cytosol)
   Genes: NZ_CP004372_1_2315392_2316636 or NZ_CP004372_1_2337921_2339135 or NZ_CP004372_1_2444544_2443573 or NZ_CP004372_1_2865011_2863818 or NZ_CP004372_1_564918_566282 or NZ_CP004372_1_686405_685023
   KEGG R04957; MetaNetX MNXR109248

12. (3R)-3-Hydroxyoctanoyl-[acyl-carrier-protein]:NADP+ oxidoreductase (rxn05341_c0), EC 1.1.1.100
   NADP + (R)-3-Hydroxyoctanoyl-[acyl-carrier protein] <=> H+ + NADPH + 3-oxooctanoyl-acp  (cytosol)
   Genes: NZ_CP004372_1_2314027_2314761 or NZ_CP004372_1_564918_566282 or NZ_CP004372_1_686405_685023
   KEGG R04536; MetaNetX MNXR94953

13. (3R)-3-Hydroxypalmitoyl-[acyl-carrier-protein] hydro-lyase (rxn05332_c0), EC 2.3.1.86
   R-3-hydroxypalmitoyl-acyl-carrierprotein- <=> H2O + (2E)-Hexadecenoyl-[acp]  (cytosol)
   Genes: NZ_CP004372_1_564918_566282 or NZ_CP004372_1_686405_685023
   KEGG R04544; MetaNetX MNXR94881

14. Hexadecanoyl-[acyl-carrier protein]:malonyl-CoA C-acyltransferase(decarboxylating, oxoacyl- and enoyl-reducing) (rxn05328_c0), EC 1.3.1.9
   H+ + NADH + (2E)-Hexadecenoyl-[acp] => NAD + hexadecanoyl-acp  (cytosol)
   Genes: NZ_CP004372_1_2339154_2339912 or NZ_CP004372_1_2574531_2573767 or NZ_CP004372_1_564918_566282 or NZ_CP004372_1_686405_685023
   KEGG R04969; MetaNetX MNXR109258

15. trans hexadecenoyl-[acp] reductase (rxn08392_c0), EC 1.3.1.9
   H+ + NADH + (2E)-Hexadecenoyl-[acp] => NAD + Palmitoyl-ACP  (cytosol)
   Genes: NZ_CP004372_1_2339154_2339912 or NZ_CP004372_1_2574531_2573767

16. 3-oxoacyl-[acyl-carrier-protein] synthase (n-C18:0) (rxn08001_c0), EC 2.3.1.179, 2.3.1.41
   H+ + Malonyl-acyl-carrierprotein- + Palmitoyl-ACP => CO2 + ACP + 3-Oxooctadecanoyl-[acyl-carrier protein]  (cytosol)
   Genes: NZ_CP004372_1_2315392_2316636 or NZ_CP004372_1_2337921_2339135 or NZ_CP004372_1_2865011_2863818

17. 3-oxoacyl-[acyl-carrier-protein] reductase (n-C18:0) (rxn07992_c0), EC 1.1.1.100
   H+ + NADPH + 3-Oxooctadecanoyl-[acyl-carrier protein] <=> NADP + R-3-Hydroxyoctadecanoyl-acyl-carrierprotein-  (cytosol)
   Genes: NZ_CP004372_1_2314027_2314761

18. 3-hydroxyacyl-[acyl-carrier-protein] dehydratase (n-C18:0) (rxn07979_c0), EC 4.2.1.59, 4.2.1.58, 4.2.1.60, 4.2.1.61
   R-3-Hydroxyoctadecanoyl-acyl-carrierprotein- => H2O + trans-octadec-2-enoyl-[acyl-carrier protein]  (cytosol)
   KEGG R07764; MetaNetX MNXR94883

19. (3R)-3-Hydroxybutanoyl-[acyl-carrier-protein] hydro-lyase (rxn05334_c0), EC 2.3.1.86
   (R)-3-Hydroxyoctanoyl-[acyl-carrier protein] => H2O + (2E)-Octenoyl-[acp]  (cytosol)
   Genes: NZ_CP004372_1_564918_566282 or NZ_CP004372_1_686405_685023
   KEGG R04537; MetaNetX MNXR94888

20. Octanoyl-[acyl-carrier protein]:malonyl-CoA C-acyltransferase(decarboxylating, oxoacyl- and enoyl-reducing) (rxn05325_c0), EC 1.3.1.9
   H+ + NADH + (2E)-Octenoyl-[acp] => NAD + Octanoyl-ACP  (cytosol)
   Genes: NZ_CP004372_1_2339154_2339912 or NZ_CP004372_1_2574531_2573767 or NZ_CP004372_1_564918_566282 or NZ_CP004372_1_686405_685023
   KEGG R04958; MetaNetX MNXR109249

21. Octanoyl-[acyl-carrier protein]:malonyl-[acyl-carrier-protein] C-acyltransferase (decarboxylating) (rxn05343_c0), EC 2.3.1.179, 2.3.1.41
   H+ + Octanoyl-ACP + Malonyl-acyl-carrierprotein- => CO2 + 3-oxodecanoyl-acp + ACP  (cytosol)
   Genes: NZ_CP004372_1_2315392_2316636 or NZ_CP004372_1_2337921_2339135 or NZ_CP004372_1_2444544_2443573 or NZ_CP004372_1_2865011_2863818 or NZ_CP004372_1_564918_566282 or NZ_CP004372_1_686405_685023
   KEGG R04960; MetaNetX MNXR109251

22. (3R)-3-Hydroxydecanoyl-[acyl-carrier-protein]:NADP+ oxidoreductase (rxn05338_c0), EC 1.1.1.100
   H+ + NADPH + 3-oxodecanoyl-acp => NADP + (R)-3-Hydroxydecanoyl-[acyl-carrier protein]  (cytosol)
   Genes: NZ_CP004372_1_2314027_2314761 or NZ_CP004372_1_564918_566282 or NZ_CP004372_1_686405_685023
   KEGG R04534; MetaNetX MNXR94941

23. (3R)-3-Hydroxybutanoyl-[acyl-carrier-protein] hydro-lyase (rxn05333_c0), EC 2.3.1.86
   (R)-3-Hydroxydecanoyl-[acyl-carrier protein] <=> H2O + (2E)-Decenoyl-[acp]  (cytosol)
   Genes: NZ_CP004372_1_564918_566282 or NZ_CP004372_1_686405_685023
   KEGG R04535; MetaNetX MNXR94876

24. Decanoyl-[acyl-carrier protein]:malonyl-CoA C-acyltransferase(decarboxylating, oxoacyl- and enoyl-reducing) (rxn05327_c0), EC 1.3.1.9
   H+ + NADH + (2E)-Decenoyl-[acp] => NAD + Decanoyl-ACP  (cytosol)
   Genes: NZ_CP004372_1_2339154_2339912 or NZ_CP004372_1_2574531_2573767 or NZ_CP004372_1_564918_566282 or NZ_CP004372_1_686405_685023
   KEGG R04961; MetaNetX MNXR109252

25. Decanoyl-[acyl-carrier protein]:malonyl-[acyl-carrier-protein] C-acyltransferase (decarboxylating) (rxn05348_c0), EC 2.3.1.179, 2.3.1.41
   H+ + Decanoyl-ACP + Malonyl-acyl-carrierprotein- => CO2 + 3-oxododecanoyl-acp + ACP  (cytosol)
   Genes: NZ_CP004372_1_2315392_2316636 or NZ_CP004372_1_2337921_2339135 or NZ_CP004372_1_2444544_2443573 or NZ_CP004372_1_2865011_2863818 or NZ_CP004372_1_564918_566282 or NZ_CP004372_1_686405_685023
   KEGG R04963; MetaNetX MNXR109254

26. (3R)-3-Hydroxydodecanoyl-[acyl-carrier-protein]:NADP+ oxidoreductase (rxn05340_c0), EC 1.1.1.100
   NADP + D-3-Hydroxydodecanoyl-[acp] <=> H+ + NADPH + 3-oxododecanoyl-acp  (cytosol)
   Genes: NZ_CP004372_1_2314027_2314761 or NZ_CP004372_1_564918_566282 or NZ_CP004372_1_686405_685023
   KEGG R04964; MetaNetX MNXR94942

27. (3R)-3-Hydroxypalmitoyl-[acyl-carrier-protein] hydro-lyase (rxn05335_c0), EC 2.3.1.86
   HMA <=> H2O + (2E)-Tetradecenoyl-[acp]  (cytosol)
   Genes: NZ_CP004372_1_564918_566282 or NZ_CP004372_1_686405_685023
   KEGG R04568; MetaNetX MNXR94879

28. Tetradecanoyl-[acyl-carrier protein]:malonyl-CoA C-acyltransferase(decarboxylating, oxoacyl- and enoyl-reducing) (rxn05323_c0), EC 1.3.1.9
   H+ + NADH + (2E)-Tetradecenoyl-[acp] => NAD + Myristoyl-ACP  (cytosol)
   Genes: NZ_CP004372_1_2339154_2339912 or NZ_CP004372_1_2574531_2573767 or NZ_CP004372_1_564918_566282 or NZ_CP004372_1_686405_685023
   KEGG R04966; MetaNetX MNXR109255

29. Tetradecanoyl-[acyl-carrier protein]:malonyl-[acyl-carrier-protein] C-acyltransferase (decarboxylating) (rxn05344_c0), EC 2.3.1.179, 2.3.1.41
   H+ + Myristoyl-ACP + Malonyl-acyl-carrierprotein- => CO2 + 3-oxohexadecanoyl-acp + ACP  (cytosol)
   Genes: NZ_CP004372_1_2315392_2316636 or NZ_CP004372_1_2337921_2339135 or NZ_CP004372_1_2444544_2443573 or NZ_CP004372_1_2865011_2863818 or NZ_CP004372_1_564918_566282 or NZ_CP004372_1_686405_685023
   KEGG R04968; MetaNetX MNXR109257

30. (3R)-3-Hydroxypalmitoyl-[acyl-carrier-protein]:NADP+ oxidoreductase (rxn05336_c0), EC 1.1.1.100
   NADP + R-3-hydroxypalmitoyl-acyl-carrierprotein- <=> H+ + NADPH + 3-oxohexadecanoyl-acp  (cytosol)
   Genes: NZ_CP004372_1_2314027_2314761 or NZ_CP004372_1_564918_566282 or NZ_CP004372_1_686405_685023
   KEGG R04543; MetaNetX MNXR94946

31. (3R)-3-Hydroxybutanoyl-[acyl-carrier protein]:NADP+ oxidoreductase (rxn05339_c0), EC 1.1.1.100
   NADP + (R)-3-Hydroxybutanoyl-[acyl-carrier protein] <=> H+ + NADPH + Acetoacetyl-ACP  (cytosol)
   Genes: NZ_CP004372_1_2314027_2314761 or NZ_CP004372_1_564918_566282 or NZ_CP004372_1_686405_685023
   KEGG R04533; MetaNetX MNXR94951

32. acyl-[acyl-carrier-protein]:NAD+ oxidoreductase (rxn05994_c0), EC 1.3.1.9
   H+ + NADH + trans-2,3-Dehydroacyl-[acyl-carrier protein] => NAD + Acyl-[acyl-carrier protein]  (cytosol)
   Genes: NZ_CP004372_1_2339154_2339912 or NZ_CP004372_1_2574531_2573767
   KEGG R01403; MetaNetX MNXR106970

33. (3R)-3-Hydroxypalmitoyl-[acyl-carrier protein] hydro-lyase (rxn06698_c0), EC 4.2.1.59, 4.2.1.58, 4.2.1.60, 4.2.1.61
   R-3-hydroxypalmitoyl-acyl-carrierprotein- <=> H2O + 2-Hexadecenoyl-[acyl-carrier protein]  (cytosol)

34. rxn07579 (rxn07579_c0), EC 1.3.1.9
   H+ + NADH + (2E)-Octadecenoyl-[acp] => NAD + Stearoyl-[acyl-carrier protein]  (cytosol)
   Genes: NZ_CP004372_1_2339154_2339912 or NZ_CP004372_1_2574531_2573767
   KEGG R07765; MetaNetX MNXR111353

35. 3-oxoacyl-[acyl-carrier-protein] synthase (n-C12:1) (rxn07997_c0), EC 2.3.1.179, 2.3.1.41
   H+ + Malonyl-acyl-carrierprotein- + cis-dec-3-enoyl-[acyl-carrier protein] => CO2 + ACP + 3-oxo-cis-dodec-5-enoyl-[acyl-carrier protein]  (cytosol)
   Genes: NZ_CP004372_1_2315392_2316636 or NZ_CP004372_1_2337921_2339135 or NZ_CP004372_1_2865011_2863818

36. 3-oxoacyl-[acyl-carrier-protein] reductase (n-C12:1) (rxn07987_c0), EC 1.1.1.100
   H+ + NADPH + 3-oxo-cis-dodec-5-enoyl-[acyl-carrier protein] <=> NADP + (R)-3-hydroxy-cis-dodec-5-enoyl-[acyl-carrier protein]  (cytosol)
   Genes: NZ_CP004372_1_2314027_2314761

37. 3-hydroxyacyl-[acyl-carrier-protein] dehydratase (n-C12:1) (rxn07976_c0), EC 4.2.1.59, 4.2.1.58, 4.2.1.60, 4.2.1.61
   (R)-3-hydroxy-cis-dodec-5-enoyl-[acyl-carrier protein] => H2O + trans-3-cis-5-dodecenoyl-[acyl-carrier protein]  (cytosol)

38. enoyl-[acyl-carrier-protein] reductase (NADH) (n-C12:1) (rxn08386_c0), EC 1.3.1.9
   H+ + NADH + trans-3-cis-5-dodecenoyl-[acyl-carrier protein] <=> NAD + cis-dodec-5-enoyl-[acyl-carrier protein]  (cytosol)
   Genes: NZ_CP004372_1_2339154_2339912 or NZ_CP004372_1_2574531_2573767

39. 3-oxoacyl-[acyl-carrier-protein] synthase (n-C14:1) (rxn07998_c0), EC 2.3.1.179, 2.3.1.41
   H+ + Malonyl-acyl-carrierprotein- + cis-dodec-5-enoyl-[acyl-carrier protein] => CO2 + ACP + 3-oxo-cis-myristol-7-eoyl-[acyl-carrier protein]  (cytosol)
   Genes: NZ_CP004372_1_2315392_2316636 or NZ_CP004372_1_2337921_2339135 or NZ_CP004372_1_2865011_2863818

40. 3-oxoacyl-[acyl-carrier-protein] reductase (n-C14:1) (rxn07989_c0), EC 1.1.1.100
   H+ + NADPH + 3-oxo-cis-myristol-7-eoyl-[acyl-carrier protein] <=> NADP + (R)-3-hydroxy-cis-myristol-7-eoyl-[acyl-carrier protein]  (cytosol)
   Genes: NZ_CP004372_1_2314027_2314761

41. 3-hydroxyacyl-[acyl-carrier-protein] dehydratase (n-C14:1) (rxn07977_c0), EC 4.2.1.59, 4.2.1.58, 4.2.1.60, 4.2.1.61
   (R)-3-hydroxy-cis-myristol-7-eoyl-[acyl-carrier protein] => H2O + trans-3-cis-7-myristoleoyl-[acyl-carrier protein]  (cytosol)

42. enoyl-[acyl-carrier-protein] reductase (NADH) (n-C14:1) (rxn08390_c0), EC 1.3.1.9
   H+ + NADH + trans-3-cis-7-myristoleoyl-[acyl-carrier protein] <=> NAD + Tetradecenoyl-ACP  (cytosol)
   Genes: NZ_CP004372_1_2339154_2339912 or NZ_CP004372_1_2574531_2573767

43. 3-oxoacyl-[acyl-carrier-protein] synthase (n-C16:1) (rxn08000_c0), EC 2.3.1.179, 2.3.1.41
   H+ + Malonyl-acyl-carrierprotein- + Tetradecenoyl-ACP => CO2 + ACP + 3-oxo-cis-palm-9-eoyl-[acyl-carrier protein]  (cytosol)
   Genes: NZ_CP004372_1_2315392_2316636 or NZ_CP004372_1_2337921_2339135 or NZ_CP004372_1_2865011_2863818

44. 3-oxoacyl-[acyl-carrier-protein] reductase (n-C16:1) (rxn07991_c0), EC 1.1.1.100
   H+ + NADPH + 3-oxo-cis-palm-9-eoyl-[acyl-carrier protein] <=> NADP + (R)-3-hydroxy-cis-palm-9-eoyl-[acyl-carrier protein]  (cytosol)
   Genes: NZ_CP004372_1_2314027_2314761

45. 3-hydroxyacyl-[acyl-carrier-protein] dehydratase (n-C16:1) (rxn07978_c0), EC 4.2.1.59, 4.2.1.58, 4.2.1.60, 4.2.1.61
   (R)-3-hydroxy-cis-palm-9-eoyl-[acyl-carrier protein] => H2O + trans-3-cis-9-palmitoleoyl-[acyl-carrier protein]  (cytosol)

46. enoyl-[acyl-carrier-protein] reductase (NADH) (n-C16:1) (rxn08394_c0), EC 1.3.1.9
   H+ + NADH + trans-3-cis-9-palmitoleoyl-[acyl-carrier protein] <=> NAD + Hexadecenoyl-ACP  (cytosol)
   Genes: NZ_CP004372_1_2339154_2339912 or NZ_CP004372_1_2574531_2573767

47. 3-oxoacyl-[acyl-carrier-protein] synthase (n-C18:1) (rxn08002_c0), EC 2.3.1.179, 2.3.1.41
   H+ + Malonyl-acyl-carrierprotein- + Hexadecenoyl-ACP => CO2 + ACP + 3-oxo-cis-vacc-11-enoyl-[acyl-carrier protein]  (cytosol)
   Genes: NZ_CP004372_1_2315392_2316636 or NZ_CP004372_1_2337921_2339135 or NZ_CP004372_1_2865011_2863818

48. 3-oxoacyl-[acyl-carrier-protein] reductase (n-C18:1) (rxn07993_c0), EC 1.1.1.100
   H+ + NADPH + 3-oxo-cis-vacc-11-enoyl-[acyl-carrier protein] <=> NADP + (R)-3-hydroxy-cis-vacc-11-enoyl-[acyl-carrier protein]  (cytosol)
   Genes: NZ_CP004372_1_2314027_2314761

49. 3-hydroxyacyl-[acyl-carrier-protein] dehydratase (n-C18:1) (rxn07980_c0), EC 4.2.1.59, 4.2.1.58, 4.2.1.60, 4.2.1.61
   (R)-3-hydroxy-cis-vacc-11-enoyl-[acyl-carrier protein] => H2O + trans-3-cis-11-vacceoyl-[acyl-carrier protein]  (cytosol)

50. enoyl-[acyl-carrier-protein] reductase (NADH) (n-C18:1) (rxn08398_c0), EC 1.3.1.9
   H+ + NADH + trans-3-cis-11-vacceoyl-[acyl-carrier protein] <=> NAD + Octadecenoyl-ACP  (cytosol)
   Genes: NZ_CP004372_1_2339154_2339912 or NZ_CP004372_1_2574531_2573767

51. b-ketoacyl synthetase (Iso-C14:0) (rxn13667_c0), EC 2.3.1.179, 2.3.1.41
   12 H+ + 8 NADPH + 4 Malonyl-acyl-carrierprotein- + Iso-C6:0 ACP => 4 H2O + 4 CO2 + 8 NADP + 4 ACP + Iso-C14:0 ACP  (cytosol)
   Genes: NZ_CP004372_1_2315392_2316636 or NZ_CP004372_1_2337921_2339135 or NZ_CP004372_1_2865011_2863818

52. b-ketoacyl synthetase (Iso-C15:0) (rxn13668_c0), EC 2.3.1.179, 2.3.1.41
   12 H+ + 8 NADPH + 4 Malonyl-acyl-carrierprotein- + Iso-C7:0 ACP => 4 H2O + 4 CO2 + 8 NADP + 4 ACP + iso-C15:0 ACP  (cytosol)
   Genes: NZ_CP004372_1_2315392_2316636 or NZ_CP004372_1_2337921_2339135 or NZ_CP004372_1_2865011_2863818

53. b-ketoacyl synthetase (C15:0) (rxn13669_c0), EC 2.3.1.179, 2.3.1.41
   15 H+ + 10 NADPH + 5 Malonyl-acyl-carrierprotein- + Fatty Acid (n-C5:0 ACP) => 5 H2O + 5 CO2 + 10 NADP + 5 ACP + pentadecanoyl-ACP (n-C15:0ACP)  (cytosol)
   Genes: NZ_CP004372_1_2315392_2316636 or NZ_CP004372_1_2337921_2339135 or NZ_CP004372_1_2865011_2863818

54. b-ketoacyl synthetase (Iso-C16:0) (rxn13671_c0), EC 2.3.1.179, 2.3.1.41
   15 H+ + 10 NADPH + 5 Malonyl-acyl-carrierprotein- + Iso-C6:0 ACP => 5 H2O + 5 CO2 + 10 NADP + 5 ACP + Iso-C16:0 ACP  (cytosol)
   Genes: NZ_CP004372_1_2315392_2316636 or NZ_CP004372_1_2337921_2339135 or NZ_CP004372_1_2865011_2863818

55. b-ketoacyl synthetase (C17:0) (rxn13673_c0), EC 2.3.1.179, 2.3.1.41
   18 H+ + 12 NADPH + 6 Malonyl-acyl-carrierprotein- + Fatty Acid (n-C5:0 ACP) => 6 H2O + 6 CO2 + 12 NADP + 6 ACP + heptadecanoyl-ACP (n-C17:0ACP)  (cytosol)
   Genes: NZ_CP004372_1_2315392_2316636 or NZ_CP004372_1_2337921_2339135 or NZ_CP004372_1_2865011_2863818

56. MALONYL-ACPDECARBOX-RXN (rxn27984_c0), EC 2.3.1.179, 2.3.1.41
   H+ + Malonyl-acyl-carrierprotein- => CO2 + Acetyl-ACP  (cytosol)
   Genes: NZ_CP004372_1_2315392_2316636 or NZ_CP004372_1_2337921_2339135 or NZ_CP004372_1_2865011_2863818

57. Acyl-[acyl-carrier-protein]:malonyl-[acyl-carrier-protein] C-acyltransferase (decarboxylating) (rxn05347_c0), EC 2.3.1.179, 2.3.1.41
   H+ + Malonyl-acyl-carrierprotein- + Acetyl-ACP => CO2 + Acetoacetyl-ACP + ACP  (cytosol)
   Genes: NZ_CP004372_1_2315392_2316636 or NZ_CP004372_1_2337921_2339135 or NZ_CP004372_1_2444544_2443573 or NZ_CP004372_1_2865011_2863818 or NZ_CP004372_1_564918_566282 or NZ_CP004372_1_686405_685023
   KEGG R04355; MetaNetX MNXR100912

Genes: NZ_CP004372_1_2339154_2339912, NZ_CP004372_1_2574531_2573767, NZ_CP004372_1_564918_566282, NZ_CP004372_1_686405_685023, NZ_CP004372_1_2314027_2314761, NZ_CP004372_1_2315392_2316636, NZ_CP004372_1_2337921_2339135, NZ_CP004372_1_2444544_2443573, NZ_CP004372_1_2865011_2863818